Cardiolipin Biosynthesis CL(16:0/16:0/24:0/a-25:0) (SMP0223480)

Organism: Homo sapiens
Category: Metabolite Pathway / Metabolic

Reactions among these elements:
1. Dihydroxyacetone phosphate + NADH => Glycerol 3-phosphate + NAD; catalysed by Glycerol-3-phosphate dehydrogenase [NAD(+)], cytoplasmic (GPD1)

Proteins:
Glycerol-3-phosphate dehydrogenase [NAD(+)], cytoplasmic (GPD1, P21695); 1-Acyl-sn-glycerol-3-phosphate acyltransferase epsilon (AGPAT5, Q9NUQ2); Phosphatidate cytidylyltransferase 2 (CDS2, O95674); CDP-diacylglycerol--glycerol-3-phosphate 3-phosphatidyltransferase, mitochondrial (PGS1, Q32NB8); Phosphatidylglycerophosphatase and protein-tyrosine phosphatase 1 (PTPMT1, Q8WUK0); Cardiolipin synthase (CRLS1, Q9UJA2); Glycerol-3-phosphate acyltransferase

Genes in the diagram:
GPAM

Metabolites:
CDP-DG(14:0/14:0); CDP-DG(16:0/14:0); Coenzyme A; Cytidine monophosphate; Cytidine triphosphate; Dihydroxyacetone phosphate; Glycerol 3-phosphate; Hydrogen Ion; LysoPA(16:0/0:0); NAD; NADH; Oleoyl-CoA; PA(16:0/14:0); PG(16:0/16:0); PGP(16:0/14:0); Phosphate; Pyrophosphate; Tetradecanoyl-CoA ; Water

Summary:
Cardiolipin (CL) is an important component of the inner mitochondrial membrane where it constitutes about 20% of the total lipid composition. It is essential for the optimal function of numerous enzymes that are involved in mitochondrial energy metabolism (Wikipedia). Cardiolipin biosynthesis occurs mainly in the mitochondria, but there also exists an alternative synthesis route for CDP-diacylglycerol that takes place in the endoplasmic reticulum. This second route may supplement this pathway. All membrane-localized enzymes are coloured dark green in the image. First, dihydroxyacetone phosphate (or glycerone phosphate) from glycolysis is used by the cytosolic enzyme glycerol-3-phosphate dehydrogenase [NAD(+)] to synthesize sn-glycerol 3-phosphate. Second, the mitochondrial outer membrane enzyme glycerol-3-phosphate acyltransferase esterifies an acyl-group to the sn-1 position of sn-glycerol 3-phosphate to form 1-acyl-sn-glycerol 3-phosphate (lysophosphatidic acid or LPA). Third, the enzyme 1-acyl-sn-glycerol-3-phosphate acyltransferase converts LPA into phosphatidic acid (PA or 1,2-diacyl-sn-glycerol 3-phosphate) by esterifying an acyl-group to the sn-2 position of the glycerol backbone. PA is then transferred to the inner mitochondrial membrane to continue cardiolipin synthesis. Fourth, magnesium-dependent phosphatidate cytidylyltransferase catalyzes the conversion of PA into CDP-diacylglycerol. Fifth, CDP-diacylglycerol--glycerol-3-phosphate 3-phosphatidyltransferase synthesizes phosphatidylglycerophosphate (PGP). Sixth, phosphatidylglycerophosphatase and protein-tyrosine phosphatase dephosphorylates PGP to form phosphatidylglycerol (PG). Last, cardiolipin synthase catalyzes the synthesis of cardiolipin by transferring a phosphatidyl group from a second CDP-diacylglycerol to PG. It requires a divalent metal cation cofactor.

References:
PMID 16678169, PMID 21173190, PMID 22409430, PMID 16460752, PMID 24549054, PMID 7772607, PMID 14702039, PMID 17974005